AGORA2 Staphylococcus aureus M0633: Aminosugar metabolism
Organism: Staphylococcus aureus M0633
13 reactions and 16 genes.

1. N-Acetylneuraminate lyase (ACNML), EC 4.1.3.3
   N-acetylneuraminate → N-acetyl-D-mannosamine + Pyruvate  (cytosol)
   Genes: UIQ_RS04560

2. N-Acetyl-D-Mannosamine Kinase (AMANK), EC 2.7.1.60
   N-acetyl-D-mannosamine + ATP → N-acetyl-D-mannosamine 6-phosphate(2-) + ADP + H+  (cytosol)
   Genes: UIQ_RS04565

3. N-acetylmannosamine 6-phosphate epimerase (AMANAPEr), EC 5.1.3.9
   N-acetyl-D-mannosamine 6-phosphate(2-) ⇌ N-acetyl-D-glucosamine 6-phosphate(2-)  (cytosol)
   Genes: UIQ_RS04575

4. N-Acetylglucosamine-6-Phosphate Deacetylase (AGDC), EC 3.5.1.25
   N-acetyl-D-glucosamine 6-phosphate(2-) + H2O → Acetate + D-Glucosamine 6-phosphate  (cytosol)
   Genes: UIQ_RS06665

5. Glucosamine-6-Phosphate Deaminase (G6PDA), EC 3.5.99.6
   D-Glucosamine 6-phosphate + H2O → D-Fructose 6-phosphate + Ammonium  (cytosol)
   Genes: UIQ_RS05935

6. Glutamine-Fructose-6-Phosphate Transaminase (GF6PTA), EC 2.6.1.16
   D-Fructose 6-phosphate + L-glutamine → D-Glucosamine 6-phosphate + L-glutamate  (cytosol)
   Genes: 1158539.3.2163.peg

7. UDP-N-acetyl-D-glucosamine 2-epimerase (Hydrolysis) (UAG2EMA), EC 3.2.1.183, 5.1.3.14, 5.1.3.7
   H2O + UDP-N-acetyl-alpha-D-glucosamine(2-) ⇌ N-acetyl-D-mannosamine + H+ + UDP  (cytosol)
   Genes: UIQ_RS14680 or UIQ_RS03810 or UIQ_RS03765

8. UDP-N-Acetylglucosamine Diphosphorylase (UAGDP), EC 2.7.7.23
   N-Acetyl-D-glucosamine 1-phosphate + H+ + UTP → Diphosphate + UDP-N-acetyl-alpha-D-glucosamine(2-)  (cytosol)
   Genes: 1158539.3.435_5_4.peg

9. UDP-N-acetylglucosamine 2-epimerase (UAG2E), EC 5.1.3.14
   UDP-N-acetyl-alpha-D-glucosamine(2-) ⇌ UDP-N-acetyl-D-mannosamine  (cytosol)
   Genes: UIQ_RS03810 or UIQ_RS14680 or UIQ_RS03765

10. beta-1,4-N-acetylmannosaminyltransferase (UACMAMAT), EC 2.4.1.187
   UDP-N-acetyl-D-mannosamine + Undecaprenyl diphospho N-acetyl-glucosamine ⇌ N-Acetyl-beta-D-mannosaminyl-1,4-N-acetyl-D- glucosaminyldiphosphoundecaprenol + H+ + UDP  (cytosol)
   Genes: UIQ_RS06320

11. UDP-N-acetyl-D-mannosamine oxidoreductase (UACMAMO), EC 1.1.1.336
   H2O + 2 NAD+ + UDP-N-acetyl-D-mannosamine → 3 H+ + 2 NADH + UDP-N-acetyl-D-mannosaminouronate  (cytosol)
   Genes: UIQ_RS03805

12. UDP-N-Acetylglucosamine 4-Epimerase (UAG4E), EC 5.1.3.7
   UDP-N-acetyl-alpha-D-glucosamine(2-) ⇌ UDP-N-acetyl-D-galactosamine(2-)  (cytosol)
   Genes: UIQ_RS03800 or UIQ_RS03620

13. UDP-N-acetylglucosamine 1-carboxyvinyltransferase (EC 2.5.1.7) (UAGCVT_r)
   Phosphoenolpyruvate + UDP-N-acetyl-alpha-D-glucosamine(2-) ⇌ phosphate + UDP-N-acetyl-3-O-(1-carboxyvinyl)-D-glucosamine  (cytosol)
   Genes: UIQ_RS14745 or UIQ_RS14620